De Novo Triacylglycerol Biosynthesis TG(8:0/16:0/i-13:0) (SMP0110140, PW111183)

Organism: Bos taurus
Category: Metabolic
Propagated by homology from PW038145

Description:
A triglyceride (TG, triacylglycerol, TAG, or triacylglyceride) is an ester derived from glycerol and three fatty acids. Triglycerides are the main constituents of body fat in humans and other animals, as well as vegetable fat. They are also present in the blood to enable the bidirectional transference of adipose fat and blood glucose from the liver, and are a major component of human skin oils (Wikipedia). De novo biosynthesis of triglycerides is also known as the phosphatidic acid pathway, and it is mainly associated with the liver and adipose tissue. All membrane-localized enzymes are coloured dark green in the image. First, dihydroxyacetone phosphate (or glycerone phosphate) from glycolysis is used by the cytosolic enzyme glycerol-3-phosphate dehydrogenase [NAD(+)] to synthesize sn-glycerol 3-phosphate. Second, the mitochondrial outer membrane enzyme glycerol-3-phosphate acyltransferase esterifies an acyl-group to the sn-1 position of sn-glycerol 3-phosphate to form 1-acyl-sn-glycerol 3-phosphate (lysophosphatidic acid or LPA). The next three steps are localized to the endoplasmic reticulum membrane. The enzyme 1-acyl-sn-glycerol-3-phosphate acyltransferase converts LPA into phosphatidic acid (1,2-diacyl-sn-glycerol 3-phosphate) by esterifying an acyl-group to the sn-2 position of the glycerol backbone. Next, magnesium-dependent phosphatidate phosphatase catalyzes the conversion of phosphatidic acid into diacylglycerol. Last, the enzyme diacylglycerol O-acyltransferase synthesizes triacylglycerol from diacylglycerol and a fatty acyl-CoA.

Reactions and transport:
1. NADH + Dihydroxyacetone phosphate + Hydrogen Ion => NAD + Glycerol 3-phosphate; catalysed by Glycerol-3-phosphate dehydrogenase [NAD(+)], cytoplasmic (GPD1)
2. Octanoyl-CoA + Glycerol 3-phosphate => Coenzyme A + LPA(8:0/0:0); catalysed by Dihydroxyacetone phosphate acyltransferase (GNPAT)
3. Transport: LPA(8:0/0:0) [Mitochondrial Outer Membrane] => LPA(8:0/0:0) [Endoplasmic Reticulum Membrane]
4. LPA(8:0/0:0) + Palmityl-CoA => Coenzyme A + PA(8:0/16:0); catalysed by 1-acyl-sn-glycerol-3-phosphate acyltransferase alpha (AGPAT1)
5. Water + PA(8:0/16:0) => DG(8:0/16:0/0:0) + Phosphate; catalysed by Lipin 1 (LPIN1)
6. Isotridecanoyl-CoA + DG(8:0/16:0/0:0) => Coenzyme A + TG(8:0/16:0/i-13:0); catalysed by Diacylglycerol O-acyltransferase 1 (DGAT1)

Linked pathways:
Glycolysis via Dihydroxyacetone phosphate

Proteins:
Glycerol-3-phosphate dehydrogenase [NAD(+)], cytoplasmic (GPD1, Q5EA88); Dihydroxyacetone phosphate acyltransferase (GNPAT, A4IF87); Lipin 1 (LPIN1, E1BPE8); Diacylglycerol O-acyltransferase 1 (DGAT1, Q8MK44); 1-acyl-sn-glycerol-3-phosphate acyltransferase alpha (AGPAT1, Q95JH2)

Metabolites:
Coenzyme A; DG(8:0/16:0/0:0); Dihydroxyacetone phosphate; Glycerol 3-phosphate; Hydrogen Ion; Isotridecanoyl-CoA; LPA(8:0/0:0); NAD; NADH; Octanoyl-CoA; PA(8:0/16:0); Palmityl-CoA; Phosphate; TG(8:0/16:0/i-13:0); Water

References:
PMID 8944226